One subsystem of KBase model GCF_000008685.2, a genome-scale metabolic model of Borreliella burgdorferi B31: 4 reactions.
The model file names no subsystems; reactions are grouped by the subsystem or pathway that their identifiers have in BiGG, VMH, KEGG or MetaCyc, so a group may be only a fragment of its pathway.

1. N-carbamyl-L-glutamate amidohydrolase, EC 3.5.1.87
   CO2 + NH3 + L-Glutamate → H2O + 2 H+ + N-Carbamyl-L-glutamate  (cytosol)

2. rxn03329
   H+ + N-Carbamyl-L-glutamate → H2O + Hydantoin-propionate  (cytosol)

3. 4,5-Dihydro-4-oxo-5-imidazolepropanoate hydro-lyase, EC 4.2.1.49
   H+ + 4-Imidazolone-5-propanoate → H2O + Urocanate  (cytosol)

4. L-histidine ammonia-lyase (urocanate-forming), EC 4.3.1.3
   NH3 + Urocanate → L-Histidine  (cytosol)

Subsystem: Histidine metabolism